A KEGG organism pathway
Organism: Prochlorococcus marinus MIT 9211 (Prokaryotes > Bacteria > Cyanobacteriota > Prochlorococcus)
The steps and any description are KEGG's general ones. This genome's genes are matched to them by orthology.

Reaction sequence 1:
Step 1: CO2 + D-Ribulose 1,5-bisphosphate <=> 3-Phospho-D-glycerate. D-Ribulose 1,5-bisphosphate + CO2 + H2O <=> 2 3-Phospho-D-glycerate (R00024, EC 4.1.1.39). Catalysed by ribulose-bisphosphate carboxylase large chain: rbcL (P9211_05521); ribulose-bisphosphate carboxylase small chain: rbcS (P9211_05531).
Step 2: 3-Phospho-D-glycerate <=> 3-Phospho-D-glyceroyl phosphate. ATP + 3-Phospho-D-glycerate <=> ADP + 3-Phospho-D-glyceroyl phosphate (R01512, EC 2.7.2.3). Catalysed by phosphoglycerate kinase: pgk (P9211_02131).
Step 3: 3-Phospho-D-glyceroyl phosphate <=> D-Glyceraldehyde 3-phosphate. D-Glyceraldehyde 3-phosphate + Orthophosphate + NAD+ <=> 3-Phospho-D-glyceroyl phosphate + NADH + H+ (R01061, EC 1.2.1.12, 1.2.1.59). Catalysed by glyceraldehyde 3-phosphate dehydrogenase (phosphorylating): P9211_12861; glyceraldehyde-3-phosphate dehydrogenase (NAD(P)+) (phosphorylating): gap2 (P9211_00231). Alternatively: D-Glyceraldehyde 3-phosphate + Orthophosphate + NADP+ <=> 3-Phospho-D-glyceroyl phosphate + NADPH + H+ (R01063, EC 1.2.1.59). Catalysed by glyceraldehyde-3-phosphate dehydrogenase (NAD(P)+) (phosphorylating): gap2.
Step 4: D-Glyceraldehyde 3-phosphate <=> Glycerone phosphate (R01015, EC 5.3.1.1). Catalysed by triosephosphate isomerase (TIM): tpi (P9211_09381).
Step 5: D-Glyceraldehyde 3-phosphate + Glycerone phosphate <=> D-Fructose 1,6-bisphosphate. D-Fructose 1,6-bisphosphate <=> Glycerone phosphate + D-Glyceraldehyde 3-phosphate (R01068, EC 4.1.2.13). Catalysed by fructose-bisphosphate aldolase, class II: cbbA (P9211_09801).
Step 6: D-Fructose 1,6-bisphosphate <=> D-Fructose 6-phosphate. D-Fructose 1,6-bisphosphate + H2O <=> D-Fructose 6-phosphate + Orthophosphate (R00762, EC 3.1.3.11). Catalysed by fructose-1,6-bisphosphatase II / sedoheptulose-1,7-bisphosphatase: glpX (P9211_09951).
Step 7: D-Fructose 6-phosphate + D-Glyceraldehyde 3-phosphate <=> D-Erythrose 4-phosphate + D-Xylulose 5-phosphate (R01067, EC 2.2.1.1). Catalysed by transketolase: tktA (P9211_17351).
Step 8: D-Erythrose 4-phosphate + Glycerone phosphate <=> Sedoheptulose 1,7-bisphosphate. Sedoheptulose 1,7-bisphosphate <=> Glycerone phosphate + D-Erythrose 4-phosphate (R01829, EC 4.1.2.13). Catalysed by fructose-bisphosphate aldolase, class II: cbbA.
Step 9: From the product of step 7: D-Erythrose 4-phosphate + D-Fructose 6-phosphate <=> Sedoheptulose 7-phosphate + D-Glyceraldehyde 3-phosphate. Sedoheptulose 7-phosphate + D-Glyceraldehyde 3-phosphate <=> D-Erythrose 4-phosphate + D-Fructose 6-phosphate (R08575, EC 2.2.1.2). Catalysed by transaldolase: tal (P9211_05211).
Step 10: From the product of step 8: Sedoheptulose 1,7-bisphosphate <=> Sedoheptulose 7-phosphate. Sedoheptulose 1,7-bisphosphate + H2O <=> Sedoheptulose 7-phosphate + Orthophosphate (R01845, EC 3.1.3.11, 3.1.3.37). Catalysed by fructose-1,6-bisphosphatase II / sedoheptulose-1,7-bisphosphatase: glpX.
Step 11: Sedoheptulose 7-phosphate + D-Glyceraldehyde 3-phosphate <=> D-Ribose 5-phosphate + D-Xylulose 5-phosphate (R01641, EC 2.2.1.1). Catalysed by transketolase: tktA.
Step 12: D-Ribose 5-phosphate <=> D-Ribulose 5-phosphate (R01056, EC 5.3.1.6). Catalysed by ribose 5-phosphate isomerase A: rpiA (P9211_16111).
Step 13: From the product of step 11: D-Xylulose 5-phosphate <=> D-Ribulose 5-phosphate. D-Ribulose 5-phosphate <=> D-Xylulose 5-phosphate (R01529, EC 5.1.3.1). Catalysed by ribulose-phosphate 3-epimerase: rpe (P9211_09961).
Step 14: D-Ribulose 5-phosphate <=> D-Ribulose 1,5-bisphosphate. ATP + D-Ribulose 5-phosphate <=> ADP + D-Ribulose 1,5-bisphosphate (R01523, EC 2.7.1.19). Catalysed by phosphoribulokinase: prkB (P9211_09761).

Reaction sequence 2:
Step 1: beta-D-Glucose 6-phosphate <=> D-Glucono-1,5-lactone 6-phosphate. beta-D-Glucose 6-phosphate + NADP+ <=> D-Glucono-1,5-lactone 6-phosphate + NADPH + H+ (R02736, EC 1.1.1.363, 1.1.1.49). Catalysed by glucose-6-phosphate 1-dehydrogenase: zwf (P9211_11141). Alternatively: beta-D-Glucose 6-phosphate + NAD+ <=> D-Glucono-1,5-lactone 6-phosphate + NADH + H+ (R10907, EC 1.1.1.363). Catalysed by glucose-6-phosphate 1-dehydrogenase: zwf.
Step 2: D-Glucono-1,5-lactone 6-phosphate <=> 6-Phospho-D-gluconate. D-Glucono-1,5-lactone 6-phosphate + H2O <=> 6-Phospho-D-gluconate (R02035, EC 3.1.1.31). Catalysed by 6-phosphogluconolactonase: P9211_09911.
Step 3: 6-Phospho-D-gluconate <=> D-Ribulose 5-phosphate. 6-Phospho-D-gluconate + NADP+ <=> D-Ribulose 5-phosphate + CO2 + NADPH + H+ (R01528, EC 1.1.1.44). Catalysed by 6-phosphogluconate dehydrogenase: gnd (P9211_09921). Alternatively: 6-Phospho-D-gluconate + NAD+ <=> D-Ribulose 5-phosphate + CO2 + NADH + H+ (R10221, EC 1.1.1.343). Catalysed by 6-phosphogluconate dehydrogenase: gnd.
Step 4: D-Ribulose 5-phosphate <=> D-Xylulose 5-phosphate. Reaction R01529 (rpe), as in step 13 of reaction sequence 1.
Step 5: From the product of step 3: D-Ribulose 5-phosphate <=> D-Ribose 5-phosphate. Reaction R01056 (rpiA), as in step 12 of reaction sequence 1.
Step 6: D-Ribose 5-phosphate + D-Xylulose 5-phosphate <=> Sedoheptulose 7-phosphate + D-Glyceraldehyde 3-phosphate. Reaction R01641 (tktA), as in step 11 of reaction sequence 1.
Step 7: Sedoheptulose 7-phosphate + D-Glyceraldehyde 3-phosphate <=> D-Erythrose 4-phosphate + D-Fructose 6-phosphate. Reaction R08575 (tal), as in step 9 of reaction sequence 1.
Step 8: D-Erythrose 4-phosphate + D-Xylulose 5-phosphate <=> D-Fructose 6-phosphate + D-Glyceraldehyde 3-phosphate. Reaction R01067 (tktA), as in step 7 of reaction sequence 1.
Step 9: D-Fructose 6-phosphate <=> alpha-D-Glucose 6-phosphate. alpha-D-Glucose 6-phosphate <=> D-Fructose 6-phosphate (R13199, EC 5.3.1.9). Catalysed by glucose-6-phosphate isomerase: pgi (P9211_08741).
Step 10: alpha-D-Glucose 6-phosphate <=> beta-D-Glucose 6-phosphate (R02739, EC 5.3.1.9). Catalysed by glucose-6-phosphate isomerase: pgi.

Reaction sequence 3:
Step 1: Sulfate <=> Adenylyl sulfate. ATP + Sulfate <=> Diphosphate + Adenylyl sulfate (R00529, EC 2.7.7.4). Catalysed by sulfate adenylyltransferase: met3 (P9211_02491).
Step 2: Adenylyl sulfate <=> 3'-Phosphoadenylyl sulfate. ATP + Adenylyl sulfate <=> ADP + 3'-Phosphoadenylyl sulfate (R00509, EC 2.7.1.25). Catalysed by adenylylsulfate kinase: cysC (P9211_01831).
Step 3: 3'-Phosphoadenylyl sulfate <=> Sulfite. Thioredoxin + 3'-Phosphoadenylyl sulfate <=> Thioredoxin disulfide + Sulfite + Adenosine 3',5'-bisphosphate (R02021, EC 1.8.4.8). Catalysed by phosphoadenosine phosphosulfate reductase: cysH (P9211_00901).
Step 4: Sulfite <=> Hydrogen sulfide. Hydrogen sulfide + 6 Oxidized ferredoxin + 3 H2O <=> Sulfite + 6 Reduced ferredoxin + 6 H+ (R00859, EC 1.8.7.1). Catalysed by sulfite reductase (ferredoxin): sir (P9211_10051).

Further reactions:
Acetyl-CoA <=> Malonyl-CoA. ATP + Acetyl-CoA + HCO3- <=> ADP + Orthophosphate + Malonyl-CoA (R00742, EC 6.4.1.2). Catalysed by acetyl-CoA carboxylase, biotin carboxylase subunit: accC (P9211_00681); acetyl-CoA carboxylase carboxyl transferase subunit alpha: accA (P9211_05371); acetyl-CoA carboxylase carboxyl transferase subunit beta: accD (P9211_09771); acetyl-CoA carboxylase biotin carboxyl carrier protein: accB (P9211_00271).
Fumarate <=> (S)-Malate. (S)-Malate <=> Fumarate + H2O (R01082, EC 4.2.1.2). Catalysed by fumarate hydratase, class II: fumC (P9211_15861).
Phosphoenolpyruvate <=> Oxaloacetate. Orthophosphate + Oxaloacetate <=> H2O + Phosphoenolpyruvate + CO2 (R00345, EC 4.1.1.31). Catalysed by phosphoenolpyruvate carboxylase: ppc (P9211_16951).
2-Oxoglutarate <=> Isocitrate. Isocitrate + NADP+ <=> 2-Oxoglutarate + CO2 + NADPH + H+ (R00267, EC 1.1.1.42). Catalysed by isocitrate dehydrogenase: icd (P9211_17171).
Isocitrate <=> cis-Aconitate. Isocitrate <=> cis-Aconitate + H2O (R01900, EC 4.2.1.3). Catalysed by aconitate hydratase 2 / 2-methylisocitrate dehydratase: acnB (P9211_18341).
cis-Aconitate <=> Citrate. Citrate <=> cis-Aconitate + H2O (R01325, EC 4.2.1.3). Catalysed by aconitate hydratase 2 / 2-methylisocitrate dehydratase: acnB.
Oxaloacetate + Acetyl-CoA <=> Citrate. Citrate + CoA <=> Acetyl-CoA + H2O + Oxaloacetate (R00351, EC 2.3.3.1, 2.3.3.5). Catalysed by citrate synthase: gltA (P9211_01781).
Isocitrate <=> Oxalosuccinate. Isocitrate + NADP+ <=> Oxalosuccinate + NADPH + H+ (R01899, EC 1.1.1.42). Catalysed by isocitrate dehydrogenase: icd.
Oxalosuccinate <=> 2-Oxoglutarate. Oxalosuccinate <=> 2-Oxoglutarate + CO2 (R00268, EC 1.1.1.42). Catalysed by isocitrate dehydrogenase: icd.
Glycine <=> L-Serine. 5,10-Methylenetetrahydrofolate + Glycine + H2O <=> Tetrahydrofolate + L-Serine (R00945, EC 2.1.2.1). Catalysed by glycine hydroxymethyltransferase: glyA (P9211_02841).
L-Serine <=> Hydroxypyruvate. L-Serine + Glyoxylate <=> Hydroxypyruvate + Glycine (R00588, EC 2.6.1.45). Catalysed by alanine-glyoxylate transaminase / serine-glyoxylate transaminase / serine-pyruvate transaminase: spt (P9211_10251).
2-Phospho-D-glycerate <=> Phosphoenolpyruvate. 2-Phospho-D-glycerate <=> Phosphoenolpyruvate + H2O (R00658, EC 4.2.1.11). Catalysed by enolase 1/2/3: eno (P9211_02271).
Acetate <=> Acetyl-CoA. ATP + Acetate + CoA <=> AMP + Diphosphate + Acetyl-CoA (R00235, EC 6.2.1.1). Catalysed by acetyl-CoA synthetase: acs (P9211_10301).
10-Formyltetrahydrofolate <=> 5,10-Methenyltetrahydrofolate. 5,10-Methenyltetrahydrofolate + H2O <=> 10-Formyltetrahydrofolate + H+ (R01655, EC 3.5.4.9). Catalysed by methylenetetrahydrofolate dehydrogenase (NADP+) / methenyltetrahydrofolate cyclohydrolase: folD (P9211_11201).
5,10-Methenyltetrahydrofolate <=> 5,10-Methylenetetrahydrofolate. 5,10-Methylenetetrahydrofolate + NADP+ <=> 5,10-Methenyltetrahydrofolate + NADPH (R01220, EC 1.5.1.5). Catalysed by methylenetetrahydrofolate dehydrogenase (NADP+) / methenyltetrahydrofolate cyclohydrolase: folD.
5,10-Methylenetetrahydrofolate <=> 5-Methyltetrahydrofolate. 5-Methyltetrahydrofolate + NAD+ <=> 5,10-Methylenetetrahydrofolate + NADH + H+ (R07168, EC 1.5.1.54). Catalysed by methylenetetrahydrofolate reductase (NADH): metF (P9211_01691).
(2R)-O-Phospho-3-sulfolactate <=> (2R)-3-Sulfolactate. (2R)-O-Phospho-3-sulfolactate + H2O <=> (2R)-3-Sulfolactate + Orthophosphate (R05789, EC 3.1.3.71). Catalysed by 2-phosphosulfolactate phosphatase: P9211_10351.
L-Aspartate <=> 4-Phospho-L-aspartate. ATP + L-Aspartate <=> ADP + 4-Phospho-L-aspartate (R00480, EC 2.7.2.4). Catalysed by aspartate kinase: lysC (P9211_17741).
4-Phospho-L-aspartate <=> L-Aspartate 4-semialdehyde. L-Aspartate 4-semialdehyde + Orthophosphate + NADP+ <=> 4-Phospho-L-aspartate + NADPH + H+ (R02291, EC 1.2.1.11). Catalysed by aspartate-semialdehyde dehydrogenase: asd (P9211_17801).
(Z)-But-2-ene-1,2,3-tricarboxylate <=> (2S,3R)-3-Hydroxybutane-1,2,3-tricarboxylate. (2S,3R)-3-Hydroxybutane-1,2,3-tricarboxylate <=> (Z)-But-2-ene-1,2,3-tricarboxylate + H2O (R04425, EC 4.2.1.99). Catalysed by aconitate hydratase 2 / 2-methylisocitrate dehydratase: acnB.
(S)-Malate <=> Oxaloacetate. (S)-Malate + Quinone <=> Oxaloacetate + Hydroquinone (R00361, EC 1.1.5.4). Catalysed by malate dehydrogenase (quinone): mqo (P9211_04171).
Acetaldehyde <=> Acetate. Acetaldehyde + NAD+ + H2O <=> Acetate + NADH + H+ (R00710, EC 1.2.1.3). Catalysed by aldehyde dehydrogenase (NAD+): P9211_03681.
Pyruvate <=> Phosphoenolpyruvate. ATP + Pyruvate <=> ADP + Phosphoenolpyruvate (R00200, EC 2.7.1.40). Catalysed by pyruvate kinase: pykF (P9211_08471).
Pyruvate <=> Acetyl-CoA. Pyruvate + CoA + NAD+ <=> Acetyl-CoA + CO2 + NADH + H+ (R00209, EC 1.2.1.104). Catalysed by pyruvate dehydrogenase E1 component subunit alpha: acoA (P9211_13351); pyruvate dehydrogenase E1 component subunit beta: pdhB (P9211_07151); dihydrolipoyl dehydrogenase: lpd (P9211_13451); pyruvate dehydrogenase E2 component (dihydrolipoyllysine-residue acetyltransferase): odhB (P9211_04031).
L-Glutamate <=> L-Glutamine. 2 L-Glutamate + 2 Oxidized ferredoxin <=> L-Glutamine + 2-Oxoglutarate + 2 Reduced ferredoxin + 2 H+ (R00021, EC 1.4.7.1). Catalysed by glutamate synthase (ferredoxin): gltB (P9211_16351).
2-Oxoglutarate <=> Succinyl-CoA. 2-Oxoglutarate + CoA + NAD+ <=> Succinyl-CoA + CO2 + NADH + H+ (R08549, EC 1.2.1.105). Catalysed by dihydrolipoyl dehydrogenase: lpd.
L-Glutamate <=> L-Glutamyl-tRNA(Glu). tRNA(Glu) + L-Glutamate + ATP <=> L-Glutamyl-tRNA(Glu) + Diphosphate + AMP (R05578, EC 6.1.1.17). Catalysed by glutamyl-tRNA synthetase: gltX (P9211_04741), P9211_13731.
L-Glutamyl-tRNA(Glu) <=> (S)-4-Amino-5-oxopentanoate. L-Glutamyl-tRNA(Glu) + NADPH + H+ <=> (S)-4-Amino-5-oxopentanoate + tRNA(Glu) + NADP+ (R04109, EC 1.2.1.70). Catalysed by glutamyl-tRNA reductase: hemA (P9211_09941).
(S)-4-Amino-5-oxopentanoate <=> 5-Aminolevulinate. 5-Aminolevulinate <=> (S)-4-Amino-5-oxopentanoate (R02272, EC 5.4.3.8). Catalysed by glutamate-1-semialdehyde 2,1-aminomutase: hemL (P9211_04841).
5-Aminolevulinate <=> Porphobilinogen. 2 5-Aminolevulinate <=> Porphobilinogen + 2 H2O (R00036, EC 4.2.1.24). Catalysed by porphobilinogen synthase: hemB (P9211_02361).
Porphobilinogen <=> Hydroxymethylbilane. 4 Porphobilinogen + H2O <=> Hydroxymethylbilane + 4 Ammonia (R00084, EC 2.5.1.61). Catalysed by hydroxymethylbilane synthase: hemC (P9211_04951).
Hydroxymethylbilane <=> Uroporphyrinogen III. Hydroxymethylbilane <=> Uroporphyrinogen III + H2O (R03165, EC 4.2.1.75). Catalysed by uroporphyrinogen-III synthase: hemD (P9211_01291).
Uroporphyrinogen III <=> Precorrin 2. 2 S-Adenosyl-L-methionine + Uroporphyrinogen III <=> 2 S-Adenosyl-L-homocysteine + Precorrin 2 (R03194, EC 2.1.1.107). Catalysed by uroporphyrin-III C-methyltransferase: cysG (P9211_18271).
3-Phospho-D-glycerate <=> 3-Phosphonooxypyruvate. 3-Phospho-D-glycerate + NAD+ <=> 3-Phosphonooxypyruvate + NADH + H+ (R01513, EC 1.1.1.95). Catalysed by D-3-phosphoglycerate dehydrogenase / 2-oxoglutarate reductase: serA (P9211_14091).
D-Ribose 5-phosphate <=> 5-Phospho-alpha-D-ribose 1-diphosphate. ATP + D-Ribose 5-phosphate <=> AMP + 5-Phospho-alpha-D-ribose 1-diphosphate (R01049, EC 2.7.6.1). Catalysed by ribose-phosphate pyrophosphokinase: prsA (P9211_11091).
L-Serine <=> O-Acetyl-L-serine. L-Serine + Acetyl-CoA <=> O-Acetyl-L-serine + CoA (R00586, EC 2.3.1.30). Catalysed by serine O-acetyltransferase: cysE (P9211_17661).
Hydrogen sulfide + O-Acetyl-L-serine <=> Acetate + L-Cysteine. O-Acetyl-L-serine + Hydrogen sulfide <=> L-Cysteine + Acetate (R00897, EC 2.5.1.47). Catalysed by cysteine synthase: P9211_01381, P9211_04051.
L-Serine <=> 5,10-Methylenetetrahydromethanopterin. L-Serine + 5,6,7,8-Tetrahydromethanopterin <=> 5,10-Methylenetetrahydromethanopterin + Glycine + H2O (R09099, EC 2.1.2.1). Catalysed by glycine hydroxymethyltransferase: glyA.
2-Phospho-D-glycerate <=> 3-Phospho-D-glycerate (R01518, EC 5.4.2.12). Catalysed by 2,3-bisphosphoglycerate-independent phosphoglycerate mutase: gpmI (P9211_15521).
alpha-D-Glucose 6-phosphate <=> beta-D-Fructose 6-phosphate (R02740, EC 5.3.1.9). Catalysed by glucose-6-phosphate isomerase: pgi.
4-Hydroxybenzoate <=> Phenol. 4-Hydroxybenzoate <=> Phenol + CO2 (R01238, EC 4.1.1.61). Catalysed by flavin prenyltransferase: ubiX (P9211_09161).
L-Aspartate 4-semialdehyde <=> (2S,4S)-4-Hydroxy-2,3,4,5-tetrahydrodipicolinate. L-Aspartate 4-semialdehyde + Pyruvate <=> (2S,4S)-4-Hydroxy-2,3,4,5-tetrahydrodipicolinate + H2O (R10147, EC 4.3.3.7). Catalysed by 4-hydroxy-tetrahydrodipicolinate synthase: dapA (P9211_17791).
Ammonia <=> L-Glutamine. ATP + L-Glutamate + Ammonia <=> ADP + Orthophosphate + L-Glutamine (R00253, EC 6.3.1.2). Catalysed by glutamine synthetase: glnA (P9211_10271).
Sulfate <=> Adenylyl sulfate. ADP + Sulfate <=> Orthophosphate + Adenylyl sulfate (R00530, EC 2.7.7.5). Catalysed by sulfate adenylyltransferase (ADP) / ATP adenylyltransferase: apa2 (P9211_08901).
3'-Phosphoadenylyl sulfate <=> Adenylyl sulfate. 3'-Phosphoadenylyl sulfate + H2O <=> Adenylyl sulfate + Orthophosphate (R00508, EC 3.1.3.7). Catalysed by 3'(2'), 5'-bisphosphate nucleotidase: cysQ (P9211_12791).
O-Succinyl-L-homoserine + Hydrogen sulfide <=> L-Homocysteine + Succinate (R01288, EC 2.5.1.48). Catalysed by cystathionine gamma-synthase: P9211_04061, metB (P9211_04071).
UDP-glucose <=> UDP-glucuronate. UDP-glucose + H2O + 2 NAD+ <=> UDP-glucuronate + 2 NADH + 2 H+ (R00286, EC 1.1.1.22). Catalysed by UDPglucose 6-dehydrogenase: ugd (P9211_03421).
(R)-Lactate <=> Pyruvate. (R)-Lactate + NAD+ <=> Pyruvate + NADH + H+ (R00704, EC 1.1.1.28). Catalysed by D-lactate dehydrogenase (quinone): dld (P9211_13031).
D-Fructose 1-phosphate <=> Glycerone phosphate. D-Fructose 1-phosphate <=> Glycerone phosphate + D-Glyceraldehyde (R02568, EC 4.1.2.13). Catalysed by fructose-bisphosphate aldolase, class II: cbbA.
beta-D-Glucose <=> beta-D-Glucose 6-phosphate. ATP + beta-D-Glucose <=> ADP + beta-D-Glucose 6-phosphate (R01600, EC 2.7.1.2). Catalysed by glucokinase: glk (P9211_10541), P9211_10611.
alpha-D-Glucose <=> alpha-D-Glucose 6-phosphate. ATP + alpha-D-Glucose <=> ADP + alpha-D-Glucose 6-phosphate (R01786, EC 2.7.1.2). Catalysed by glucokinase: glk, P9211_10611.
D-Glucose 1-phosphate <=> alpha-D-Glucose 6-phosphate (R00959, EC 5.4.2.2). Catalysed by phosphoglucomutase: pgm (P9211_00861).
L-Homoserine <=> O-Phospho-L-homoserine. ATP + L-Homoserine <=> ADP + O-Phospho-L-homoserine (R01771, EC 2.7.1.39). Catalysed by homoserine kinase: thrB (P9211_10551).
O-Phospho-L-homoserine <=> L-Threonine. O-Phospho-L-homoserine + H2O <=> L-Threonine + Orthophosphate (R01466, EC 4.2.3.1). Catalysed by threonine synthase: thrC (P9211_18541).
L-Homoserine <=> L-Aspartate 4-semialdehyde. L-Homoserine + NAD+ <=> L-Aspartate 4-semialdehyde + NADH + H+ (R01773, EC 1.1.1.3). Catalysed by homoserine dehydrogenase: thrA (P9211_11401).
L-Homoserine <=> L-Aspartate 4-semialdehyde. L-Homoserine + NADP+ <=> L-Aspartate 4-semialdehyde + NADPH + H+ (R01775, EC 1.1.1.3). Catalysed by homoserine dehydrogenase: thrA.
L-Homoserine <=> O-Succinyl-L-homoserine. Succinyl-CoA + L-Homoserine <=> CoA + O-Succinyl-L-homoserine (R01777, EC 2.3.1.46). Catalysed by homoserine O-succinyltransferase/O-acetyltransferase: metA (P9211_07521).
LL-2,6-Diaminoheptanedioate <=> meso-2,6-Diaminoheptanedioate (R02735, EC 5.1.1.7). Catalysed by diaminopimelate epimerase: dapF (P9211_08761).
meso-2,6-Diaminoheptanedioate <=> L-Lysine. meso-2,6-Diaminoheptanedioate <=> L-Lysine + CO2 (R00451, EC 4.1.1.20). Catalysed by diaminopimelate decarboxylase: lysA (P9211_10961).
2,3,4,5-Tetrahydrodipicolinate <=> (2S,4S)-4-Hydroxy-2,3,4,5-tetrahydrodipicolinate. 2,3,4,5-Tetrahydrodipicolinate + NAD+ + H2O <=> (2S,4S)-4-Hydroxy-2,3,4,5-tetrahydrodipicolinate + NADH + H+ (R04198, EC 1.17.1.8). Catalysed by 4-hydroxy-tetrahydrodipicolinate reductase: dapB (P9211_09351).
2,3,4,5-Tetrahydrodipicolinate <=> (2S,4S)-4-Hydroxy-2,3,4,5-tetrahydrodipicolinate. 2,3,4,5-Tetrahydrodipicolinate + NADP+ + H2O <=> (2S,4S)-4-Hydroxy-2,3,4,5-tetrahydrodipicolinate + NADPH + H+ (R04199, EC 1.17.1.8). Catalysed by 4-hydroxy-tetrahydrodipicolinate reductase: dapB.
N-Succinyl-LL-2,6-diaminoheptanedioate <=> N-Succinyl-2-L-amino-6-oxoheptanedioate. N-Succinyl-LL-2,6-diaminoheptanedioate + 2-Oxoglutarate <=> N-Succinyl-2-L-amino-6-oxoheptanedioate + L-Glutamate (R04475, EC 2.6.1.17). Catalysed by acetylornithine/N-succinyldiaminopimelate aminotransferase: argD (P9211_13491).
Chloroacetaldehyde <=> Chloroacetic acid. Chloroacetaldehyde + NAD+ + H2O <=> Chloroacetic acid + NADH + H+ (R05286, EC 1.2.1.3). Catalysed by aldehyde dehydrogenase (NAD+): P9211_03681.
trans-3-Chloroallyl aldehyde <=> trans-3-Chloroacrylic acid. trans-3-Chloroallyl aldehyde + H2O <=> trans-3-Chloroacrylic acid + 2 H+ (R05237, EC 1.2.1.3). Catalysed by aldehyde dehydrogenase (NAD+): P9211_03681.
cis-3-Chloroallyl aldehyde <=> cis-3-Chloroacrylic acid. cis-3-Chloroallyl aldehyde + H2O <=> cis-3-Chloroacrylic acid + 2 H+ (R05238, EC 1.2.1.3). Catalysed by aldehyde dehydrogenase (NAD+): P9211_03681.

Name of this pathway: Microbial metabolism in diverse environments - Prochlorococcus marinus MIT 9211
KEGG pathway pmj01120
Class: Pathway map

Modules complete in this genome:
Pentose phosphate pathway (Pentose phosphate cycle) (M00004)
Pentose phosphate pathway, oxidative phase, glucose-6P => ribulose-5P (M00006)
Pentose phosphate pathway, non-oxidative phase, fructose-6P => ribose-5P (M00007)
Assimilatory sulfate reduction, sulfate => H2S (M00176)
Reductive pentose phosphate cycle (Calvin cycle) (M00165)

Related pathways:
Glycolysis / Gluconeogenesis; Citrate cycle (TCA cycle); Pentose phosphate pathway; Fructose and mannose metabolism; Ascorbate and aldarate metabolism; Purine metabolism; Glycine, serine and threonine metabolism; Lysine biosynthesis; Lysine degradation; Tyrosine metabolism; Phenylalanine metabolism; Inositol phosphate metabolism; Pyruvate metabolism; Chloroalkane and chloroalkene degradation; Glyoxylate and dicarboxylate metabolism; Methane metabolism; Carbon fixation in photosynthetic organisms; Vitamin B6 metabolism; Nicotinate and nicotinamide metabolism; Nitrogen metabolism; Sulfur metabolism
